One subsystem of Genome-scale model of Yarrowia lipolytica W29 (yhong075-sketch/iyali26_gem), a genome-scale metabolic model of Yarrowia lipolytica: 14 reactions and 20 genes.

reaction | equation | compartment | EC | gene rule | PMID
ATP:D-glucosamine 6-phosphotransferase | ATP + D-glucosamine -> H+_p+1 + ADP + alpha-D-glucosamine 6-phosphate | cytoplasm | 2.7.1.1, 2.7.1.- | COBRAProtein414 or YALI1_E18539g or COBRAProtein971 | -
glutamine-fructose-6-phosphate transaminase | L-glutamine + D-fructose 6-phosphate + 2 H+_p+1 -> L-glutamate + alpha-D-glucosamine 6-phosphate | cytoplasm | 2.6.1.16 | YALI1_B27874g | -
glucosamine-6-phosphate deaminase | H2O + alpha-D-glucosamine 6-phosphate -> ammonium + D-fructose 6-phosphate + 2 H+_p+1 | cytoplasm | 3.5.99.6 | YALI1_C01965g | -
phosphoglucosamine mutase | alpha-D-glucosamine 1-phosphate + H+_p+1 <-> alpha-D-glucosamine 6-phosphate | cytoplasm | 5.4.2.10, 5.4.2.3 | YALI1_E35005g | -
N-acetylglucosamine-6-phosphate synthase | acetyl-CoA + alpha-D-glucosamine 6-phosphate <-> CoA + N-acetyl-D-glucosamine 6-phosphate | cytoplasm | 2.3.1.4 | YALI1_D25450g | -
phosphoacetylglucosamine mutase | N-acetyl-D-glucosamine 6-phosphate <-> N-acetyl-alpha-D-glucosamine 1-phosphate | cytoplasm | 5.4.2.3 | YALI1_E35005g | -
UDP-N-acetylglucosamine diphosphorylase | UTP + N-acetyl-alpha-D-glucosamine 1-phosphate <-> 2 H+_p+1 + diphosphate + UDP-N-acetyl-alpha-D-glucosamine | cytoplasm | 2.7.7.23 | YALI1_E03762g | -
UTP:N-acetyl-alpha-D-glucosamine-1-phosphate uridylyltransferase | H+_p+1 + UTP + N-acetyl-alpha-D-glucosamine 1-phosphate -> diphosphate + UDP-N-acetyl-D-glucosamine | cytoplasm | 2.7.7.23 | YALI1_E03762g | -
chitin synthase | UDP-N-acetyl-alpha-D-glucosamine -> H+_p+1 + UDP + chitin | cytoplasm | 2.4.1.16 | YALI1_B21313g or YALI1_D34288g or YALI1_D04055g or YALI1_C33406g or COBRAProtein239 or COBRAProtein240 or YALI1_F36415g | -
chitin deacetylase | H2O [cytoplasm] + chitin [cytoplasm] -> H+_p+1 [cytoplasm] + acetate [cytoplasm] + chitosan [endosome] | several | 3.5.1.41 | YALI1_F38476g | -
[1,4-(N-Acetyl-beta-D-glucosaminyl)]n glycanohydrolase | H2O + chitin -> N-Acetyl-D-Glucosamine | cytoplasm | 3.2.1.14 | YALI1_A02198g or YALI1_D28351g or YALI1_F06904g | -
N-Acetyl-D-Glucosamine kinase | ATP + N-Acetyl-D-Glucosamine -> ADP + N-acetyl-D-glucosamine 6-phosphate | cytoplasm | 2.7.1.162 | - | -
N-Acetyl-D-glucosamine-6-phosphate amidohydrolase | H2O + N-acetyl-D-glucosamine 6-phosphate -> acetate + alpha-D-glucosamine 6-phosphate | cytoplasm | 3.5.1.25 | YALI1_E23988g | -
N-Acetyl-D-glucosamine 1-phosphate 1,6-phosphomutase | N-acetyl-D-glucosamine 6-phosphate <-> N-acetyl-alpha-D-glucosamine 1-phosphate | cytoplasm | 5.4.2.3 | YALI1_E35005g | -

Genes: YALI1_F38476g, YALI1_B21313g, YALI1_D34288g, YALI1_D04055g, YALI1_C33406g, COBRAProtein239, COBRAProtein240, YALI1_F36415g, YALI1_C01965g, YALI1_B27874g, YALI1_D25450g, YALI1_E35005g, YALI1_E03762g, COBRAProtein414, YALI1_E18539g, COBRAProtein971, YALI1_E23988g, YALI1_A02198g, YALI1_D28351g, YALI1_F06904g

Subsystem: Amino sugar and nucleotide sugar metabolism